One subsystem of output_orthofinder_from_LF82 (PaulineGHG/aucomana), a genome-scale metabolic model of an organism or community that the file does not name: 3 reactions and 3 genes.

reaction | equation | compartment | EC | gene rule | PMID
FMN reductase | FMN + NAD(P)H + 2 H+ => FMNH2 + NAD(P)+ | cytosol | - | (UTI89_C1009) or (UTI89_C1070) or (UTI89_C4429) | -
FMN reductase | FMN + NADPH + 2 H+ => FMNH2 + NADP+ | cytosol | - | (UTI89_C1009) or (UTI89_C1070) | -
FMN reductase | FMN + NADH + 2 H+ => FMNH2 + NAD+ | cytosol | - | (UTI89_C1009) or (UTI89_C1070) | -

Genes: UTI89_C1009, UTI89_C1070, UTI89_C4429

Subsystem: bacterial bioluminescence